One subsystem of AGORA2 Bifidobacterium breve CECT 7263, a genome-scale metabolic model of Bifidobacterium breve CECT 7263, version 2.01: 8 reactions and 22 genes.

- 3,4-Dihydroxymandelaldehyde + H+ + NADH <-> 3,4-Dihydroxyphenylethyleneglycol + NAD+ in the cytosol. 3, 4-Dihydroxyphenylethyleneglycol:NAD+ Oxidoreductase (EC 1.1.1.1), encoded by WP_003829871.1 or CECT7263_RS07100 or WP_032739416.1.
- 2-Hydroxyhepta-2-4-dienedioate <-> 2-Oxohept-3-ene-1,7-dioate in the cytosol. 2-hydroxyhepta-2,4-diene-1,7-dioate isomerase (EC 4.1.1.68), encoded by WP_003832308.1.
- L-Arogenate + NAD+ <-> CO2 + NADH + L-tyrosine in the cytosol. Arogenate dehydrogenase (NAD+) (EC 1.3.1.43), encoded by 1036735.3.978_22.peg.
- L-Arogenate + NADP+ <-> CO2 + NADPH + L-tyrosine in the cytosol. Arogenate dehydrogenase (NADP+) (EC 1.3.1.78), encoded by CECT7263_RS04295.
- 2-Oxoglutarate + L-tyrosine <-> 3-(4-hydroxyphenyl)pyruvate + L-glutamate in the cytosol. Tyrosine Transaminase (EC 2.6.1.1, 2.6.1.5, 2.6.1.57, 2.6.1.9), encoded by 1036735.3.1332_21.peg or 1036735.3.1873_21.peg or 1036735.3.386_21.peg or 1036735.3.402_21.peg or 1036735.3.8_21_16.peg or 1036735.3.8_21_16.peg or 1036735.3.855_21.peg or 1036735.3.904_20.peg.
- Maleylpyruvate <-> 3-Fumarylpyruvate in the cytosol. 3-Maleylpyruvate cis-trans-isomerase, encoded by WP_003828883.1 or WP_003831433.1.
- NADP+ + Prephenate -> 3-(4-hydroxyphenyl)pyruvate + CO2 + NADPH in the cytosol. PrephenateNADP+ oxidoreductase(decarboxylating) (EC 1.3.1.13), encoded by WP_003832129.1.
- ATP + H+ + Protein tyrosine <-> Protein Tyrosine Phosphate + ADP in the cytosol. ATP:[protein]-L-tyrosine O-phosphotransferase (receptor-type), encoded by WP_003830326.1 or WP_003833345.1 or WP_003833041.1 or WP_032739655.1 or WP_032739340.1 or WP_032739781.1.

Genes: WP_003829871.1, CECT7263_RS07100, WP_032739416.1, WP_003832308.1, 1036735.3.978_22.peg, CECT7263_RS04295, WP_003828883.1, WP_003831433.1, WP_003832129.1, WP_003830326.1, WP_003833345.1, WP_003833041.1, WP_032739655.1, WP_032739340.1, WP_032739781.1, 1036735.3.1332_21.peg, 1036735.3.1873_21.peg, 1036735.3.386_21.peg, 1036735.3.402_21.peg, 1036735.3.8_21_16.peg, 1036735.3.855_21.peg, 1036735.3.904_20.peg

Subsystem: Tyrosine metabolism